One subsystem of KBase model GCF_000590475.1, a genome-scale metabolic model of Stutzerimonas stutzeri: 8 reactions and 5 genes.
The model file names no subsystems; reactions are grouped by the subsystem or pathway that their identifiers have in BiGG, VMH, KEGG or MetaCyc, so a group may be only a fragment of its pathway.

reaction | equation | compartment | EC | gene rule | PMID
rxn03012 | L-2-Amino-6-oxopimelate => H2O + H+ + tetrahydrodipicolinate | cytosol | 3.5.99.- | - | -
Succinyl-CoA:2,3,4,5-tetrahydropyridine-2,6-dicarboxylate N-succinyltransferase | CoA + N-Succinyl-L-2-amino-6-oxopimelate => H2O + Succinyl-CoA + tetrahydrodipicolinate | cytosol | 2.3.1.117 | CH92_RS06850 | -
N-Succinyl-LL-2,6-diaminoheptanedioate amidohydrolase | H2O + N-Succinyl-L-2,6-diaminopimelate <=> Succinate + LL-2,6-Diaminopimelate | cytosol | 3.5.1.18 | CH92_RS06830 | -
LL-2,6-Diaminoheptanedioate 2-epimerase | LL-2,6-Diaminopimelate <=> meso-2,6-Diaminopimelate | cytosol | 5.1.1.7 | CH92_RS02205 | -
UDP-N-acetylmuramoyl-L-alanyl-D-glutamate:(L)-meso-2,6-diaminoheptanedioate gamma-ligase (ADP-forming) | ATP + meso-2,6-Diaminopimelate + UDP-N-acetylmuramoyl-L-alanyl-D-glutamate => ADP + Phosphate + H+ + UDP-N-acetylmuramoyl-L-alanyl-D-gamma-glutamyl-meso-2-6-diaminopimelate | cytosol | 6.3.2.13 | CH92_RS16550 | -
UDP-N-acetylmuramoyl-L-alanyl-D-glutamyl-meso-2,6-diaminoheptanedioate:D-alanyl-D-alanine ligase(ADP-forming) | ATP + Ala-Ala + UDP-N-acetylmuramoyl-L-alanyl-D-gamma-glutamyl-meso-2-6-diaminopimelate => ADP + Phosphate + H+ + UDP-N-acetylmuramoyl-L-alanyl-D-glutamyl-6-carboxy-L-lysyl-D-alanyl- D-alanine | cytosol | 6.3.2.10, 6.3.2.15 | - | -
meso-2,6-diaminoheptanedioate carboxy-lyase (L-lysine-forming) | H+ + meso-2,6-Diaminopimelate => CO2 + L-Lysine | cytosol | 4.1.1.20 | CH92_RS02210 | -
2,3,4,5-Tetrahydrodipicolinate:NADP+ oxidoreductase | NADPH + H+ + Dihydrodipicolinate => NADP + tetrahydrodipicolinate | cytosol | 1.3.1.26 | - | -

Genes: CH92_RS02205, CH92_RS16550, CH92_RS02210, CH92_RS06850, CH92_RS06830

Subsystem: Lysine biosynthesis